A KEGG organism pathway
Organism: Bacillus sp. SD-4 (Prokaryotes > Bacteria > Bacilli > Bacillus)
Derived from the reference map by orthology, which does not show that the pathway is active here.

Reactions
- Propanoyl-CoA <=> Propenoyl-CoA. Electron-transferring flavoprotein + Propanoyl-CoA <=> Reduced electron-transferring flavoprotein + Propenoyl-CoA (R04432, EC 1.3.8.1). Catalysed by butyryl-CoA dehydrogenase: acdA (LCG60_24925).
- 3-Oxopropanoate => Acetyl-CoA. 3-Oxopropanoate + CoA + NAD+ <=> Acetyl-CoA + CO2 + NADH + H+ (R00705, EC 1.2.1.18, 1.2.1.27). Catalysed by malonate-semialdehyde dehydrogenase (acetylating) / methylmalonate-semialdehyde dehydrogenase: LCG60_10270, LCG60_10985.
- 3-Oxopropanoate => Acetyl-CoA. 3-Oxopropanoate + CoA + NADP+ <=> Acetyl-CoA + CO2 + NADPH + H+ (R00706, EC 1.2.1.18). Catalysed by malonate-semialdehyde dehydrogenase (acetylating) / methylmalonate-semialdehyde dehydrogenase: LCG60_10270, LCG60_10985.
- beta-Alanine <=> 3-Oxopropanoate. beta-Alanine + 2-Oxoglutarate <=> 3-Oxopropanoate + L-Glutamate (R00908, EC 2.6.1.19). Catalysed by 4-aminobutyrate aminotransferase / (S)-3-amino-2-methylpropionate transaminase / 5-aminovalerate transaminase: gabT (LCG60_23050).
- beta-Alanine => Pantothenate. ATP + (R)-Pantoate + beta-Alanine <=> AMP + Diphosphate + Pantothenate (R02473, EC 6.3.2.1). Catalysed by pantoate--beta-alanine ligase: panC (LCG60_21380).
- L-Aspartate => beta-Alanine. L-Aspartate <=> beta-Alanine + CO2 (R00489, EC 4.1.1.11). Catalysed by aspartate 1-decarboxylase: panD (LCG60_21375).
- 3-Aminopropanal => beta-Alanine. 3-Aminopropanal + NAD+ + H2O <=> beta-Alanine + NADH + H+ (R00904, EC 1.2.1.3). Catalysed by aldehyde dehydrogenase (NAD+): LCG60_08720, LCG60_14915, dhaS (LCG60_19900).
- 4-Aminobutyraldehyde => 4-Aminobutanoate. 4-Aminobutyraldehyde + NAD+ + H2O <=> 4-Aminobutanoate + NADH + H+ (R02549, EC 1.2.1.3). Catalysed by aldehyde dehydrogenase (NAD+): LCG60_08720, LCG60_14915, dhaS.

Name of this pathway: beta-Alanine metabolism - Bacillus sp. SD-4
KEGG pathway basd00410
Class: Metabolism > Metabolism of other amino acids
